Cardiolipin Biosynthesis CL(12:0/15:0/15:1(11Z)/22:1(9Z)) (SMP0006032, PW006830)

Organism: Saccharomyces cerevisiae
Category: Metabolite Pathway / Metabolic

Description:
The biosynthesis of cardiolipin (CL) begins in the endoplasmic reticulum. Glycerone phosphate interacts with an NADPH resulting in the release of NADP and glycerol 3-phosphate. Glycerol 3-phosphate reacts with glycerol-3-phosphate O-acyltransferase resulting in the release of 1-acyl-sn-glycerol 3-phosphate (lysophosphatidic acid or LysoPA). The resulting compound reacts with an acyl-CoA via lysophosphatidate acyltransferase, resulting in the release of a phosphatidic acid (PA or 1,2-diacyl-sn-glycerol 3-phosphate). Phosphatidic acid is transported to the mitochondrial outer membrane. Once in, it gets transported into the mitochondrial inner membrane. The phosphatidic acid reacts with cytidine triphosphate through a phosphatidate cytidyltransferase resulting in the release of a CDP-diacylglycerol (CDP-DG). The resulting compound reacts with a glycerol 3-phosphate through a CDP-diacylglycerol-glycerol-3-phosphate 3-phosphatidyltransferase resulting in the release of cytidine monophosphate and phosphatidylglycerophosphate (PGP). PGP reacts with phosphatidylglycerophosphatase GEP4 resulting in the release of phosphatidylglycerol (PG). PG reacts with a CDP-DG through a cardiolipin synthase resulting in the release of CL and cytidine monophosphate. Cardiolipin remodelling begins with the removal of an acyl chain to form 1-monolysocardiolipin (1-MLCL) via the lipase Cld1p. This is followed by the enzyme Taz1p transferring an acyl chain from a phospholipid (e.g. phosphatidylcholine) to reform cardiolipin.

Proteins:
Glycerol-3-phosphate O-acyltransferase 2 (GPT2, P36148); Glycerol-3-phosphate O-acyltransferase 1 (SCT1, P32784); acyl-CoA:lyso-phospholipid acyltransferase (ALE1, Q08548); Probable 1-acyl-sn-glycerol-3-phosphate acyltransferase (SLC1, P33333); Lipase 4 (TGL4, P36165); Lysophosphatidic acid:oleoyl-CoA acyltransferase 1 (LOA1, Q06508); Lipase 5 (TGL5, Q12043); CDP-diacylglycerol--glycerol-3-phosphate 3-phosphatidyltransferase (PGS1, P25578); Phosphatidate cytidylyltransferase, mitochondrial (TAM41, P53230); Phosphatidylglycerophosphatase GEP4, mitochondrial (GEP4, P38812); Protein UPS1, mitochondrial (UPS1, Q05776); Mitochondrial distribution and morphology protein 34 (MDM34, P53083); Phosphatidate cytidylyltransferase (CDS1, P38221); Mitochondrial distribution and morphology protein 35 (MDM35, O60200); Maintenance of mitochondrial morphology protein 1 (MMM1, P41800); Mitochondrial distribution and morphology protein 10 (MDM10, P18409); Mitochondrial distribution and morphology protein 12 (MDM12, Q92328); Cardiolipin synthase (CMP-forming) (CRD1, Q07560); lipase Cldp1 (CENPK1137D_3078, N1P9W4); transacylase Taz1p (CENPK1137D_1833, N1NWI7)

Metabolites:
(2E)-Hexadecenoyl-CoA; 1-MLCL(0:0/16:0/16:0/16:0); 1-palmitoylglycerol 3-phosphate; 2-MLCL(16:0/16:0/16:0/0:0); CDP-DG(12:0/15:0); CDP-DG(15:1(11Z)/22:1(9Z)); CL(12:0/15:0/15:1(11Z)/22:1(9Z)); Coenzyme A; Cytidine monophosphate; Cytidine triphosphate; Glycerol 3-phosphate; Glycerone phosphate; Hydrogen Ion; NADP; NADPH; PA(12:0/15:0); PG(16:0/16:0); PGP(16:0/16:0); Palmityl-CoA; Phosphate; Pyrophosphate; Water

Steps:
1. Hydrogen Ion + Glycerone phosphate + NADPH => NADP + Glycerol 3-phosphate
2. (2E)-Hexadecenoyl-CoA + Glycerol 3-phosphate => Coenzyme A + 1-palmitoylglycerol 3-phosphate; catalyst: Glycerol-3-phosphate O-acyltransferase (GPT2, SCT1)
3. Palmityl-CoA + 1-palmitoylglycerol 3-phosphate => Coenzyme A + PA(12:0/15:0); catalyst: oleoyl-CoA: lysophosphatidate acyltransferase (LOA1, ALE1, TGL4, SLC1, TGL5)
4. Transport: PA(12:0/15:0) [Mitochondrial Outer Membrane] => PA(12:0/15:0) [Inner Membrane]; transporter: Ups1/Mdm35p heterodimer (UPS1, MDM35)
5. Transport: PA(12:0/15:0) [Endoplasmic Reticulum] => PA(12:0/15:0) [Mitochondrial Outer Membrane]; transporter: ERMES COMPLEX (MMM1, MDM12, MDM10, MDM34)
6. Cytidine triphosphate + Hydrogen Ion + PA(12:0/15:0) => CDP-DG(12:0/15:0) + Pyrophosphate; catalyst: Phosphatidate cytidylyltransferase (CDS1, TAM41); EC 2.7.7.41
7. CDP-DG(12:0/15:0) + Glycerol 3-phosphate => Cytidine monophosphate + PGP(16:0/16:0) + Hydrogen Ion; catalyst: CDP-diacylglycerol--glycerol-3-phosphate 3-phosphatidyltransferase (PGS1); EC 2.7.8.5
8. Water + PGP(16:0/16:0) => PG(16:0/16:0) + Phosphate; catalyst: Phosphatidylglycerophosphatase GEP4, mitochondrial (GEP4); EC 3.1.3.27
9. PG(16:0/16:0) + CDP-DG(15:1(11Z)/22:1(9Z)) => Cytidine monophosphate + CL(12:0/15:0/15:1(11Z)/22:1(9Z)) + Hydrogen Ion; catalyst: Cardiolipin synthase (CMP-forming) (CRD1); EC 2.7.8.41
10. CL(12:0/15:0/15:1(11Z)/22:1(9Z)) => CL(12:0/15:0/15:1(11Z)/22:1(9Z)) (the change is not specified)
11. CL(12:0/15:0/15:1(11Z)/22:1(9Z)) => 1-MLCL(0:0/16:0/16:0/16:0); catalyst: lipase Cldp1 (CENPK1137D_3078)
12. 1-MLCL(0:0/16:0/16:0/16:0) => 2-MLCL(16:0/16:0/16:0/0:0)
13. 2-MLCL(16:0/16:0/16:0/0:0) => 2-MLCL(16:0/16:0/16:0/0:0) (the change is not specified)
14. 2-MLCL(16:0/16:0/16:0/0:0) => CL(12:0/15:0/15:1(11Z)/22:1(9Z)); catalyst: transacylase Taz1p (CENPK1137D_1833)

References:
PMID 8196651, PMID 7961476, PMID 15210723, PMID 7476212, PMID 8789261, PMID 9169874, PMID 11544256, PMID 8196765, PMID 24374639, PMID 7608137, PMID 1332308, PMID 8972579, PMID 8203164